A KEGG organism pathway
Organism: Anaplasma phagocytophilum JM (Prokaryotes > Bacteria > Alphaproteobacteria > Anaplasma)
Derived from the reference map by orthology, which does not show that the pathway is active here.

Reaction sequence 1
Step 1: Oxaloacetate + Acetyl-CoA => Citrate. Citrate + CoA <=> Acetyl-CoA + H2O + Oxaloacetate (R00351, EC 2.3.3.1). Catalysed by citrate synthase: gltA (WSQ_05750).
Step 2: Citrate => Isocitrate. Citrate <=> cis-Aconitate + H2O (R01325, EC 4.2.1.3). Catalysed by aconitate hydratase A / 2-methylisocitrate dehydratase: acnA (WSQ_05185). Then: Isocitrate <=> cis-Aconitate + H2O (R01900, EC 4.2.1.3). Catalysed by aconitate hydratase A / 2-methylisocitrate dehydratase: acnA. Alternatively: Citrate <=> Isocitrate (R01324, EC 4.2.1.3). Catalysed by aconitate hydratase A / 2-methylisocitrate dehydratase: acnA.
Step 3: Isocitrate => 2-Oxoglutarate. Isocitrate + NADP+ <=> Oxalosuccinate + NADPH + H+ (R01899, EC 1.1.1.42). Catalysed by isocitrate dehydrogenase: WSQ_05440. Then: Oxalosuccinate <=> 2-Oxoglutarate + CO2 (R00268, EC 1.1.1.42). Catalysed by isocitrate dehydrogenase: WSQ_05440. Alternatively: Isocitrate + NADP+ <=> 2-Oxoglutarate + CO2 + NADPH + H+ (R00267, EC 1.1.1.42). Catalysed by isocitrate dehydrogenase: WSQ_05440.

Further reactions
N-Acetyl-L-glutamate => N-Acetyl-L-glutamate 5-phosphate. ATP + N-Acetyl-L-glutamate <=> ADP + N-Acetyl-L-glutamate 5-phosphate (R02649, EC 2.7.2.8). Catalysed by acetylglutamate kinase: WSQ_02060.
N-Acetyl-L-glutamate 5-semialdehyde => N-Acetylornithine. N-Acetylornithine + 2-Oxoglutarate <=> N-Acetyl-L-glutamate 5-semialdehyde + L-Glutamate (R02283, EC 2.6.1.11). Catalysed by acetylornithine/N-succinyldiaminopimelate aminotransferase: argD (WSQ_04360).
4-Phospho-L-aspartate => L-Aspartate 4-semialdehyde. L-Aspartate 4-semialdehyde + Orthophosphate + NADP+ <=> 4-Phospho-L-aspartate + NADPH + H+ (R02291, EC 1.2.1.11). Catalysed by aspartate-semialdehyde dehydrogenase: WSQ_06300.
Links 2-Oxoglutarate + L-Phenylalanine and L-Glutamate + Phenylpyruvate. L-Phenylalanine + 2-Oxoglutarate <=> Phenylpyruvate + L-Glutamate (R00694, EC 2.6.1.1). Catalysed by aspartate aminotransferase: WSQ_03130.
Links 2-Oxoglutarate + L-Tyrosine and L-Glutamate + 3-(4-Hydroxyphenyl)pyruvate. L-Tyrosine + 2-Oxoglutarate <=> 3-(4-Hydroxyphenyl)pyruvate + L-Glutamate (R00734, EC 2.6.1.1). Catalysed by aspartate aminotransferase: WSQ_03130.
2-Oxoglutarate => Succinyl-CoA. 2-Oxoglutarate + CoA + NAD+ <=> Succinyl-CoA + CO2 + NADH + H+ (R08549, EC 1.2.1.105). Catalysed by 2-oxoglutarate dehydrogenase E1 component: sucA (WSQ_03985); dihydrolipoyl dehydrogenase: WSQ_00310, WSQ_01910; 2-oxoglutarate dehydrogenase E2 component (dihydrolipoamide succinyltransferase): WSQ_05585.
2-Oxoadipate => Glutaryl-CoA. 2-Oxoadipate + CoA + NAD+ <=> Glutaryl-CoA + CO2 + NADH + H+ (R01933, EC 1.2.1.-). Catalysed by dihydrolipoyl dehydrogenase: WSQ_00310, WSQ_01910; 2-oxoglutarate dehydrogenase E2 component (dihydrolipoamide succinyltransferase): WSQ_05585.
Pyruvate => Acetyl-CoA. Pyruvate + CoA + NAD+ <=> Acetyl-CoA + CO2 + NADH + H+ (R00209, EC 1.2.1.104). Catalysed by pyruvate dehydrogenase E1 component subunit alpha: WSQ_00405; pyruvate dehydrogenase E1 component subunit beta: WSQ_06115; dihydrolipoyl dehydrogenase: WSQ_00310, WSQ_01910; pyruvate dehydrogenase E2 component (dihydrolipoyllysine-residue acetyltransferase): WSQ_05875.
3-Methyl-2-oxobutanoic acid => 2-Methylpropanoyl-CoA. 3-Methyl-2-oxobutanoic acid + CoA + NAD+ <=> 2-Methylpropanoyl-CoA + CO2 + NADH + H+ (R01210, EC 1.2.1.25). Catalysed by dihydrolipoyl dehydrogenase: WSQ_00310, WSQ_01910.
(S)-3-Methyl-2-oxopentanoic acid => (S)-2-Methylbutanoyl-CoA. (S)-3-Methyl-2-oxopentanoic acid + CoA + NAD+ <=> (S)-2-Methylbutanoyl-CoA + CO2 + NADH + H+ (R03171, EC 1.2.1.25). Catalysed by dihydrolipoyl dehydrogenase: WSQ_00310, WSQ_01910.
Oxaloacetate <=> L-Aspartate. L-Aspartate + 2-Oxoglutarate <=> Oxaloacetate + L-Glutamate (R00355, EC 2.6.1.1). Catalysed by aspartate aminotransferase: WSQ_03130.
4-Methyl-2-oxopentanoate => 3-Methylbutanoyl-CoA. 4-Methyl-2-oxopentanoate + CoA + NAD+ <=> 3-Methylbutanoyl-CoA + CO2 + NADH + H+ (R01651, EC 1.2.1.25). Catalysed by dihydrolipoyl dehydrogenase: WSQ_00310, WSQ_01910.

This pathway is 2-Oxocarboxylic acid metabolism - Anaplasma phagocytophilum JM.
KEGG pathway apha01210
Class: Pathway map

2-Oxocarboxylic acids, also called 2-oxo acids and alpha-keto acids, are the most elementary set of metabolites that includes pyruvate (2-oxopropanoate), 2-oxobutanoate, oxaloacetate (2-oxosuccinate) and 2-oxoglutarate. This diagram illustrates the architecture of chain extension and modification reaction modules for 2-oxocarboxylic acids. The chain extension module RM001 is a tricarboxylic pathway where acetyl-CoA derived carbon is used to extend the chain length by one. The chain modification modules RM002 (including RM032) and RM033, together with a reductive amination step (RC00006 or RC00036), generate basic and branched-chain amino acids, respectively. The modification module RM030 is used in the biosynthesis of glucosinolates, a class of plant secondary metabolites, for conversion to oxime followed by addition of thio-glucose moiety. Furthermore, the chain extension from 2-oxoadipate to 2-oxosuberate is followed by coenzyme B biosynthesis in methonogenic archaea.

Modules complete in this genome
Citrate cycle, first carbon oxidation, oxaloacetate => 2-oxoglutarate (M00010)
Citrate cycle, second carbon oxidation, 2-oxoglutarate => oxaloacetate (M00011)
Pyruvate oxidation, pyruvate => acetyl-CoA (M00307)
